target_model_Cluster16_nrps (kaist-sbml/gem): Purine metabolism
Organism: an organism or community that the file does not name
10 reactions and 20 genes.

1. polyribonucleotide:phosphate guanylyltransferase (R00439)
   Phosphate ⇌ RNA + GDP  (cytoplasm)
   Genes: XNR_RS05605

2. ATP:polynucleotide adenylyltransferase; (R00435)
   Diphosphate ⇌ RNA + ATP  (cytoplasm)
   Genes: XNR_RS18385 or XNR_RS18390 or XNR_RS18610 or XNR_RS26635

3. polyribonucleotide:phosphate adenylyltransferase (R00437)
   Phosphate ⇌ RNA + ADP  (cytoplasm)
   Genes: XNR_RS05605

4. GTP:RNA guanylyltransferase (DNA-directed); (R00441)
   Diphosphate ⇌ RNA + GTP  (cytoplasm)
   Genes: XNR_RS18385 or XNR_RS18390 or XNR_RS18610 or XNR_RS26635

5. GTP diphosphate-lyase (cyclizing; 3',5'-cyclic-GMP-forming) (R00434)
   Diphosphate + 3',5'-Cyclic GMP ⇌ GTP  (cytoplasm)
   Genes: XNR_RS29280 or XNR_RS12885

6. Deoxyguanosine 5'-triphosphate:DNA deoxynucleotidyltransferase (DNA-directed) (R00376)
   Diphosphate ⇌ dGTP + DNA  (cytoplasm)
   Genes: XNR_RS27095 or XNR_RS16885 or XNR_RS01685 or XNR_RS03595 or XNR_RS24720 or XNR_RS25215 or XNR_RS24165 or XNR_RS23845 or XNR_RS14910 or XNR_RS25220 or XNR_RS14175

7. Deoxyadenosine 5'-triphosphate:DNA deoxynucleotidyltransferase (DNA-directed) (R00375)
   Diphosphate ⇌ dATP + DNA  (cytoplasm)
   Genes: XNR_RS27095 or XNR_RS16885 or XNR_RS01685 or XNR_RS03595 or XNR_RS24720 or XNR_RS25215 or XNR_RS24165 or XNR_RS23845 or XNR_RS14910 or XNR_RS25220 or XNR_RS14175

8. Xanthosine-5'-phosphate:ammonia ligase (AMP-forming) (R01230)
   2 H+ + AMP + GMP + Diphosphate ⇌ Xanthosine 5'-phosphate + Ammonium + ATP  (cytoplasm)
   Genes: XNR_RS13025

9. Urea amidohydrolase (R00131)
   Urea + H2O + 2 H+ ⇌ 2 Ammonium + CO2  (cytoplasm)
   Genes: XNR_RS22080

10. ATP diphosphate-lyase (cyclizing; 3',5'-cyclic-AMP-forming) (R00089)
   ATP ⇌ cAMP + Diphosphate  (cytoplasm)
   Genes: XNR_RS29280 or XNR_RS12885